Thiamine metabolism - Streptococcus agalactiae COH1
KEGG pathway sagt00730
Organism: Streptococcus agalactiae COH1 (Prokaryotes > Bacteria > Bacilli > Streptococcus)
Genes are placed on KEGG's reference pathway by orthology. The organism may not use every step.
Class: Metabolism > Metabolism of cofactors and vitamins

## Thiamine salvage pathway, HMP/HET => TMP (module M00899, complete in this genome)
1) 5-(2-Hydroxyethyl)-4-methylthiazole => 4-Methyl-5-(2-phosphooxyethyl)thiazole. ATP + 5-(2-Hydroxyethyl)-4-methylthiazole <=> ADP + 4-Methyl-5-(2-phosphooxyethyl)thiazole (R04448, EC 2.7.1.50). Catalysed by hydroxyethylthiazole kinase: GBSCOH1_0766.
2) New starting compound: 4-Amino-5-hydroxymethyl-2-methylpyrimidine => 4-Amino-2-methyl-5-(phosphooxymethyl)pyrimidine. ATP + 4-Amino-5-hydroxymethyl-2-methylpyrimidine <=> ADP + 4-Amino-2-methyl-5-(phosphooxymethyl)pyrimidine (R03471, EC 2.7.1.49). Catalysed by hydroxymethylpyrimidine/phosphomethylpyrimidine kinase: GBSCOH1_0765.
3) 4-Amino-2-methyl-5-(phosphooxymethyl)pyrimidine => 4-Amino-5-hydroxymethyl-2-methylpyrimidine diphosphate. ATP + 4-Amino-2-methyl-5-(phosphooxymethyl)pyrimidine <=> ADP + 4-Amino-5-hydroxymethyl-2-methylpyrimidine diphosphate (R04509, EC 2.7.4.7). Catalysed by hydroxymethylpyrimidine/phosphomethylpyrimidine kinase: GBSCOH1_0765.
4) 4-Amino-5-hydroxymethyl-2-methylpyrimidine diphosphate + 4-Methyl-5-(2-phosphooxyethyl)thiazole => Thiamin monophosphate. 4-Amino-5-hydroxymethyl-2-methylpyrimidine diphosphate + 4-Methyl-5-(2-phosphooxyethyl)thiazole <=> Diphosphate + Thiamin monophosphate (R03223, EC 2.5.1.3). Catalysed by thiamine-phosphate pyrophosphorylase: GBSCOH1_0767.

## Further reactions
* Adenylyl-[sulfur-carrier protein] => Thiocarboxy-[sulfur-carrier protein]. [Enzyme]-S-sulfanylcysteine + Adenylyl-[sulfur-carrier protein] + Reduced acceptor <=> AMP + Thiocarboxy-[sulfur-carrier protein] + [Enzyme]-cysteine + Acceptor (R07461, EC 2.8.1.4). Catalysed by tRNA uracil 4-sulfurtransferase: GBSCOH1_1233.
* 4-Amino-5-hydroxymethyl-2-methylpyrimidine diphosphate + 2-(2-Carboxy-4-methylthiazol-5-yl)ethyl phosphate => Thiamin monophosphate. 4-Amino-5-hydroxymethyl-2-methylpyrimidine diphosphate + 2-(2-Carboxy-4-methylthiazol-5-yl)ethyl phosphate <=> Thiamin monophosphate + Diphosphate + CO2 (R10712, EC 2.5.1.3). Catalysed by thiamine-phosphate pyrophosphorylase: GBSCOH1_0767.
* Thiamin monophosphate => Thiamine. Thiamin monophosphate + H2O <=> Thiamine + Orthophosphate (R02135, EC 3.1.3.100). Catalysed by ribosome biogenesis GTPase / thiamine phosphate phosphatase: GBSCOH1_1623.
* Thiamine => Thiamin diphosphate. ATP + Thiamine <=> AMP + Thiamin diphosphate (R00619, EC 2.7.6.2). Catalysed by thiamine pyrophosphokinase: GBSCOH1_1621.
* Thiamin diphosphate => Thiamin monophosphate. Thiamin diphosphate + H2O <=> Thiamin monophosphate + Orthophosphate (R00615, EC 3.6.1.-). Catalysed by ribosome biogenesis GTPase / thiamine phosphate phosphatase: GBSCOH1_1623.
* Thiamin diphosphate => Thiamin triphosphate. Thiamin diphosphate + ADP <=> Thiamin triphosphate + AMP (R11319, EC 2.7.4.3). Catalysed by adenylate kinase: GBSCOH1_0079.
* Thiamine => 4-Amino-5-hydroxymethyl-2-methylpyrimidine + 5-(2-Hydroxyethyl)-4-methylthiazole. Thiamine + H2O <=> 4-Amino-5-hydroxymethyl-2-methylpyrimidine + 5-(2-Hydroxyethyl)-4-methylthiazole + H+ (R02133, EC 3.5.99.2). Catalysed by thiaminase (transcriptional activator TenA): GBSCOH1_0764.
* 4-Amino-5-aminomethyl-2-methylpyrimidine => 4-Amino-5-hydroxymethyl-2-methylpyrimidine. 4-Amino-5-aminomethyl-2-methylpyrimidine + H2O <=> 4-Amino-5-hydroxymethyl-2-methylpyrimidine + Ammonia (R09993, EC 3.5.99.2). Catalysed by thiaminase (transcriptional activator TenA): GBSCOH1_0764.
* [Enzyme]-cysteine + L-Cysteine => [Enzyme]-S-sulfanylcysteine. [Enzyme]-cysteine + L-Cysteine <=> [Enzyme]-S-sulfanylcysteine + L-Alanine (R07460, EC 2.8.1.7). Catalysed by cysteine desulfurase: GBSCOH1_1234, GBSCOH1_1004.

## Modules complete in this genome
* Thiamine salvage pathway, HMP/HET => TMP (M00899)
